Biosynthesis of cofactors - Dermatophagoides pteronyssinus (European house dust mite)
KEGG pathway dpte01240
Organism: Dermatophagoides pteronyssinus (European house dust mite) (Eukaryotes > Animals > other Arthropods > Chelicerates)
Projected from a reference pathway through KEGG orthologs, so not all of it need apply to this organism.
Class: Pathway map

Adenine ribonucleotide biosynthesis, IMP => ADP,ATP (module M00049, complete in this genome)
(1) IMP => N6-(1,2-Dicarboxyethyl)-AMP. GTP + IMP + L-Aspartate <=> GDP + Orthophosphate + N6-(1,2-Dicarboxyethyl)-AMP (R01135, EC 6.3.4.4). Catalysed by adenylosuccinate synthase: Adss (113791481).
(2) N6-(1,2-Dicarboxyethyl)-AMP => AMP. N6-(1,2-Dicarboxyethyl)-AMP <=> Fumarate + AMP (R01083, EC 4.3.2.2). Catalysed by adenylosuccinate lyase: Adsl (113792201).
(3) AMP => ADP. ATP + AMP <=> 2 ADP (R00127, EC 2.7.4.3). Catalysed by adenylate kinase: Ak2 (113789762), 113795379, 113796078, 113798963; adenylate kinase: 113788681. Alternatively: Nucleoside triphosphate + AMP <=> NDP + ADP (R00333, EC 2.7.4.10). Catalysed by nucleoside-triphosphate--adenylate kinase: Ak3 (113789589).
(4) ADP => ATP. ATP + NDP <=> ADP + Nucleoside triphosphate (R00331, EC 2.7.4.6). Catalysed by nucleoside-diphosphate kinase: 113791536, awd (113799623).

Pyrimidine ribonucleotide biosynthesis, UMP => UDP/UTP,CDP/CTP (module M00052, complete in this genome)
(1) UMP <=> UDP. ATP + UMP <=> ADP + UDP (R00158, EC 2.7.4.14). Catalysed by UMP-CMP kinase: Cmpk (113790978), 113795382, 113796076.
(2) UDP <=> UTP. ATP + UDP <=> ADP + UTP (R00156, EC 2.7.4.6). Catalysed by nucleoside-diphosphate kinase: 113791536, awd.
(3) UTP => CTP. ATP + UTP + Ammonia <=> ADP + Orthophosphate + CTP (R00571, EC 6.3.4.2). Catalysed by CTP synthase: 113792341, Ctps (113793295). Alternatively: ATP + UTP + L-Glutamine + H2O <=> ADP + Orthophosphate + CTP + L-Glutamate (R00573, EC 6.3.4.2). Catalysed by CTP synthase: 113792341, Ctps.
(4) CTP <=> CDP. ATP + CDP <=> ADP + CTP (R00570, EC 2.7.4.6). Catalysed by nucleoside-diphosphate kinase: 113791536, awd.

Coenzyme A biosynthesis, pantothenate => CoA (module M00120, complete in this genome)
(1) Pantothenate => D-4'-Phosphopantothenate. ATP + Pantothenate <=> ADP + D-4'-Phosphopantothenate (R03018, EC 2.7.1.33). Catalysed by type II pantothenate kinase: fbl (113788414).
(2) D-4'-Phosphopantothenate => (R)-4'-Phosphopantothenoyl-L-cysteine. ATP + D-4'-Phosphopantothenate + L-Cysteine <=> AMP + Diphosphate + (R)-4'-Phosphopantothenoyl-L-cysteine (R04230, EC 6.3.2.51). Catalysed by phosphopantothenate---cysteine ligase (ATP): Ppcs (113799837).
(3) (R)-4'-Phosphopantothenoyl-L-cysteine => Pantetheine 4'-phosphate. (R)-4'-Phosphopantothenoyl-L-cysteine <=> Pantetheine 4'-phosphate + CO2 (R03269, EC 4.1.1.36). Catalysed by phosphopantothenoylcysteine decarboxylase: Ppcdc (113793348).
(4) Pantetheine 4'-phosphate => Dephospho-CoA. ATP + Pantetheine 4'-phosphate <=> Diphosphate + Dephospho-CoA (R03035, EC 2.7.7.3). Catalysed by phosphopantetheine adenylyltransferase / dephospho-CoA kinase: Ppat-Dpck (113798496).
(5) Dephospho-CoA => CoA. ATP + Dephospho-CoA <=> ADP + CoA (R00130, EC 2.7.1.24). Catalysed by phosphopantetheine adenylyltransferase / dephospho-CoA kinase: Ppat-Dpck.

C1-unit interconversion, eukaryotes (module M00141, complete in this genome)
(1) Tetrahydrofolate => 5,10-Methylenetetrahydrofolate. 5,10-Methylenetetrahydrofolate + Glycine + H2O <=> Tetrahydrofolate + L-Serine (R00945, EC 2.1.2.1). Catalysed by glycine hydroxymethyltransferase: 113788303, Shmt (113796412).
(2) 5,10-Methylenetetrahydrofolate <=> 5,10-Methenyltetrahydrofolate. 5,10-Methylenetetrahydrofolate + NADP+ <=> 5,10-Methenyltetrahydrofolate + NADPH (R01220, EC 1.5.1.5). Catalysed by methylenetetrahydrofolate dehydrogenase (NADP+) / methenyltetrahydrofolate cyclohydrolase / formyltetrahydrofolate synthetase: 113795631.
(3) 5,10-Methenyltetrahydrofolate <=> 10-Formyltetrahydrofolate. 5,10-Methenyltetrahydrofolate + H2O <=> 10-Formyltetrahydrofolate + H+ (R01655, EC 3.5.4.9). Catalysed by methylenetetrahydrofolate dehydrogenase (NADP+) / methenyltetrahydrofolate cyclohydrolase / formyltetrahydrofolate synthetase: 113795631.
(4) 10-Formyltetrahydrofolate => Tetrahydrofolate. Tetrahydrofolate + Formate + ATP <=> ADP + Orthophosphate + 10-Formyltetrahydrofolate (R00943, EC 6.3.4.3). Catalysed by methylenetetrahydrofolate dehydrogenase (NADP+) / methenyltetrahydrofolate cyclohydrolase / formyltetrahydrofolate synthetase: 113795631.

Lipoic acid biosynthesis, animals and bacteria, octanoyl-ACP => dihydrolipoyl-H => dihydrolipoyl-E2 (module M00883, complete in this genome)
(1) Octanoyl-[acp] => [Glycine cleavage system H]-N6-octanoyl-L-lysine. Octanoyl-[acp] + Glycine cleavage system H <=> [Glycine cleavage system H]-N6-octanoyl-L-lysine + Acyl-carrier protein (R12428, EC 2.3.1.181). Catalysed by lipoyl(octanoyl) transferase 2: Lipt2 (113798902).
(2) [Glycine cleavage system H]-N6-octanoyl-L-lysine => Dihydrolipoylprotein. [Glycine cleavage system H]-N6-octanoyl-L-lysine + [Fe-S] cluster scaffold protein carrying a [4Fe-4S]2+ cluster + 2 S-Adenosyl-L-methionine + 2 Reduced [2Fe-2S] ferredoxin + 8 H+ <=> Dihydrolipoylprotein + [Fe-S] cluster scaffold protein + 2 Hydrogen sulfide + 4 Fe2+ + 2 L-Methionine + 2 5'-Deoxyadenosine + 2 Oxidized [2Fe-2S] ferredoxin (R12424, EC 2.8.1.8). Catalysed by lipoyl synthase: Las (113790966).
(3) Dihydrolipoylprotein => Enzyme N6-(dihydrolipoyl)lysine. Dihydrolipoylprotein + Lipoyl-carrier protein E2 <=> Glycine cleavage system H + Enzyme N6-(dihydrolipoyl)lysine (R12432, EC 2.3.1.204). Catalysed by lipoyltransferase 1: Lipt1 (113793514).

Glutathione biosynthesis, glutamate => glutathione (module M00118, complete in this genome)
(1) L-Glutamate => gamma-L-Glutamyl-L-cysteine. ATP + L-Glutamate + L-Cysteine <=> ADP + Orthophosphate + gamma-L-Glutamyl-L-cysteine (R00894, EC 6.3.2.2). Catalysed by glutamate---cysteine ligase catalytic subunit: Gclc (113798830); glutamate---cysteine ligase regulatory subunit: Gclm (113792496).
(2) gamma-L-Glutamyl-L-cysteine => Glutathione. ATP + gamma-L-Glutamyl-L-cysteine + Glycine <=> ADP + Orthophosphate + Glutathione (R00497, EC 6.3.2.3). Catalysed by glutathione synthase: 113789829.

Heme biosynthesis, plants and bacteria, glutamate => heme (module M00121, partly present)
(1) L-Glutamate => L-Glutamyl-tRNA(Glu). tRNA(Glu) + L-Glutamate + ATP <=> L-Glutamyl-tRNA(Glu) + Diphosphate + AMP (R05578, EC 6.1.1.17). Catalysed by glutamyl-tRNA synthetase: 113788629, 113792338, GluRS-m (113796830); bifunctional glutamyl/prolyl-tRNA synthetase: GluProRS (113797741).
(2) L-Glutamyl-tRNA(Glu) => (S)-4-Amino-5-oxopentanoate. Reaction R04109. No gene is listed for this step.
(3) (S)-4-Amino-5-oxopentanoate => 5-Aminolevulinate. Reaction R02272. No gene is listed for this step.
(4) 5-Aminolevulinate => Porphobilinogen. 2 5-Aminolevulinate <=> Porphobilinogen + 2 H2O (R00036, EC 4.2.1.24). Catalysed by porphobilinogen synthase: Pbgs (113797656).
(5) Porphobilinogen => Hydroxymethylbilane. 4 Porphobilinogen + H2O <=> Hydroxymethylbilane + 4 Ammonia (R00084, EC 2.5.1.61). Catalysed by hydroxymethylbilane synthase: Hmbs (113791608).
(6) Hydroxymethylbilane => Uroporphyrinogen III. Reaction R03165. No gene is listed for this step.
(7) Uroporphyrinogen III => Coproporphyrinogen III. Uroporphyrinogen III <=> Coproporphyrinogen III + 4 CO2 (R03197, EC 4.1.1.37). Catalysed by uroporphyrinogen decarboxylase: Urod (113795565).
(8) Coproporphyrinogen III => Protoporphyrinogen IX. Coproporphyrinogen III + Oxygen <=> Protoporphyrinogen IX + 2 CO2 + 2 H2O (R03220, EC 1.3.3.3). Catalysed by coproporphyrinogen III oxidase: Coprox (113790967).
(9) Protoporphyrinogen IX => Protoporphyrin. Protoporphyrinogen IX + 3 Oxygen <=> Protoporphyrin + 3 Hydrogen peroxide (R03222, EC 1.3.3.4). Catalysed by protoporphyrinogen/coproporphyrinogen III oxidase: Ppox (113788410).
(10) Protoporphyrin => Heme. Protoporphyrin + Fe2+ <=> Heme + 2 H+ (R00310, EC 4.98.1.1). Catalysed by protoporphyrin/coproporphyrin ferrochelatase: FeCH (113795487).

Ubiquinone biosynthesis, eukaryotes, 4-hydroxybenzoate + polyprenyl-PP => ubiquinone (module M00128, partly present)
(1) 4-Hydroxybenzoate + all-trans-Polyprenyl diphosphate => 4-Hydroxy-3-polyprenylbenzoate. all-trans-Polyprenyl diphosphate + 4-Hydroxybenzoate <=> 4-Hydroxy-3-polyprenylbenzoate + Diphosphate (R05000, EC 2.5.1.39). Catalysed by 4-hydroxybenzoate polyprenyltransferase: Coq2 (113789845).
(2) 4-Hydroxy-3-polyprenylbenzoate => 3,4-Dihydroxy-5-polyprenylbenzoate. 4-Hydroxy-3-polyprenylbenzoate + 2 Reduced [2Fe-2S] ferredoxin + Oxygen + 2 H+ <=> 3,4-Dihydroxy-5-polyprenylbenzoate + 2 Oxidized [2Fe-2S] ferredoxin + H2O (R08770, EC 1.14.15.45). Catalysed by 4-hydroxy-3-polyprenylbenzoate 5-hydroxylase / 2-methoxy-6-polyprenylphenol 4-hydroxylase: 113792336.
(3) 3,4-Dihydroxy-5-polyprenylbenzoate => 3-Methoxy-4-hydroxy-5-polyprenylbenzoate. 3,4-Dihydroxy-5-polyprenylbenzoate + S-Adenosyl-L-methionine <=> 3-Methoxy-4-hydroxy-5-polyprenylbenzoate + S-Adenosyl-L-homocysteine (R08771, EC 2.1.1.114). Catalysed by polyprenyldihydroxybenzoate methyltransferase / 3-demethylubiquinol 3-O-methyltransferase: 113789926.
(4) 3-Methoxy-4-hydroxy-5-polyprenylbenzoate => 2-Polyprenyl-6-methoxyphenol. 3-Methoxy-4-hydroxy-5-polyprenylbenzoate <=> 2-Polyprenyl-6-methoxyphenol + CO2 (R08772, EC 4.1.1.130). Catalysed by 4-hydroxy-3-methoxy-5-polyprenylbenzoate decarboxylase: Coq4 (113793559).
(5) 2-Polyprenyl-6-methoxyphenol => 2-Methoxy-6-all-trans-polyprenyl-1,4-benzoquinol. 2-Polyprenyl-6-methoxyphenol + 2 Reduced [2Fe-2S] ferredoxin + Oxygen + 2 H+ <=> 2-Methoxy-6-all-trans-polyprenyl-1,4-benzoquinol + 2 Oxidized [2Fe-2S] ferredoxin + H2O (R13426, EC 1.14.15.46). Catalysed by 4-hydroxy-3-polyprenylbenzoate 5-hydroxylase / 2-methoxy-6-polyprenylphenol 4-hydroxylase: 113792336.
(6) 2-Methoxy-6-all-trans-polyprenyl-1,4-benzoquinol => 5-Methoxy-2-methyl-3-(all-trans-polyprenyl)benzene-1,4-diol. Reaction R09737. No gene is listed for this step.
(7) 5-Methoxy-2-methyl-3-(all-trans-polyprenyl)benzene-1,4-diol => 2-Polyprenyl-3-methyl-6-methoxy-1,4-benzoquinone. Reaction R13456. No gene is listed for this step.
(8) 2-Polyprenyl-3-methyl-6-methoxy-1,4-benzoquinone => 2-Polyprenyl-3-methyl-5-hydroxy-6-methoxy-1,4-benzoquinone. 2-Polyprenyl-3-methyl-6-methoxy-1,4-benzoquinone + NADH + Oxygen <=> 2-Polyprenyl-3-methyl-5-hydroxy-6-methoxy-1,4-benzoquinone + NAD+ + H2O (R13408, EC 1.14.13.253). Catalysed by 3-demethoxyubiquinone 3-hydroxylase (NADH): Coq7 (113789009).
(9) 2-Polyprenyl-3-methyl-5-hydroxy-6-methoxy-1,4-benzoquinone => Ubiquinone. 2-Polyprenyl-3-methyl-5-hydroxy-6-methoxy-1,4-benzoquinone + S-Adenosyl-L-methionine <=> Ubiquinone + S-Adenosyl-L-homocysteine (R08781, EC 2.1.1.64). Catalysed by polyprenyldihydroxybenzoate methyltransferase / 3-demethylubiquinol 3-O-methyltransferase: 113789926.

NAD biosynthesis, tryptophan => quinolinate => NAD (module M00912, partly present)
(1) L-Tryptophan => L-Formylkynurenine. Reaction R00678. No gene is listed for this step.
(2) L-Formylkynurenine => L-Kynurenine. Reaction R01959. No gene is listed for this step.
(3) L-Kynurenine => 3-Hydroxy-L-kynurenine. L-Kynurenine + Oxygen + NADPH + H+ <=> 3-Hydroxy-L-kynurenine + NADP+ + H2O (R01960, EC 1.14.13.9). Catalysed by kynurenine 3-monooxygenase: cn (113789717).
(4) 3-Hydroxy-L-kynurenine => 3-Hydroxyanthranilate. 3-Hydroxy-L-kynurenine + H2O <=> 3-Hydroxyanthranilate + L-Alanine (R02668, EC 3.7.1.3). Catalysed by kynureninase: 113790946.
(5) 3-Hydroxyanthranilate => 2-Amino-3-carboxymuconate semialdehyde. 3-Hydroxyanthranilate + Oxygen <=> 2-Amino-3-carboxymuconate semialdehyde (R02665, EC 1.13.11.6). Catalysed by 3-hydroxyanthranilate 3,4-dioxygenase: 113793457.
(6) 2-Amino-3-carboxymuconate semialdehyde => Quinolinate. Quinolinate + H2O <=> 2-Amino-3-carboxymuconate semialdehyde (R04293). Non-enzymatic.
(7) Quinolinate => Nicotinate D-ribonucleotide. Nicotinate D-ribonucleotide + Diphosphate + CO2 <=> Quinolinate + 5-Phospho-alpha-D-ribose 1-diphosphate (R03348, EC 2.4.2.19). Catalysed by nicotinate-nucleotide pyrophosphorylase (carboxylating): 113792049.
(8) Nicotinate D-ribonucleotide => Deamino-NAD+. ATP + Nicotinate D-ribonucleotide <=> Diphosphate + Deamino-NAD+ (R03005, EC 2.7.7.1, 2.7.7.18). Catalysed by nicotinamide mononucleotide adenylyltransferase: Nmnat (113797318).
(9) Deamino-NAD+ => NAD+. ATP + Deamino-NAD+ + L-Glutamine + H2O <=> AMP + Diphosphate + NAD+ + L-Glutamate (R00257, EC 6.3.5.1). Catalysed by NAD+ synthase (glutamine-hydrolysing): Nadsyn (113793064).

Ascorbate biosynthesis, animals, glucose-1P => ascorbate (module M00129, partly present)
(1) D-Glucose 1-phosphate => UDP-glucose. UTP + D-Glucose 1-phosphate <=> Diphosphate + UDP-glucose (R00289, EC 2.7.7.9). Catalysed by UTP--glucose-1-phosphate uridylyltransferase: UGP (113792097).
(2) UDP-glucose => UDP-glucuronate. UDP-glucose + H2O + 2 NAD+ <=> UDP-glucuronate + 2 NADH + 2 H+ (R00286, EC 1.1.1.22). Catalysed by UDPglucose 6-dehydrogenase: sgl (113790182).
(3) UDP-glucuronate => beta-D-Glucuronoside. Reaction R01383. No gene is listed for this step.
(4) beta-D-Glucuronoside => D-Glucuronate. H2O + beta-D-Glucuronoside <=> D-Glucuronate + Alcohol (R01478, EC 3.2.1.31). Catalysed by beta-glucuronidase: 113794176.
(5) D-Glucuronate => L-Gulonate. Reaction R01481. No gene is listed for this step.
(6) L-Gulonate => L-Gulono-1,4-lactone. L-Gulono-1,4-lactone + H2O <=> L-Gulonate (R02933, EC 3.1.1.17). Catalysed by gluconolactonase: 113798884.
(7) L-Gulono-1,4-lactone => Ascorbate. L-Gulono-1,4-lactone + Oxygen <=> L-xylo-Hexulonolactone + Hydrogen peroxide (R03184, EC 1.1.3.8). Catalysed by L-gulonolactone oxidase: 113788500. Then: Ascorbate <=> L-xylo-Hexulonolactone (R00647). Non-enzymatic. Alternatively: L-Gulono-1,4-lactone + Oxygen <=> Ascorbate + Hydrogen peroxide (R10053, EC 1.1.3.8). Catalysed by L-gulonolactone oxidase: 113788500.

NAD biosynthesis, aspartate => quinolinate => NAD (module M00115, partly present)
(1) L-Aspartate => Iminoaspartate. L-Aspartate + NAD+ <=> Iminoaspartate + NADH + H+ (R07410, EC 1.4.1.21). Catalysed by aspartate dehydrogenase: 113798752. Alternatively: L-Aspartate + NADP+ <=> Iminoaspartate + NADPH + H+ (R07407, EC 1.4.1.21). Catalysed by aspartate dehydrogenase: 113798752.
(2) Iminoaspartate => Quinolinate. Reaction R04292. No gene is listed for this step.
(3) Quinolinate => Nicotinate D-ribonucleotide. Reaction R03348 (113792049), as in step 7 of module M00912.
(4) Nicotinate D-ribonucleotide => Deamino-NAD+. Reaction R03005 (Nmnat), as in step 8 of module M00912.
(5) Deamino-NAD+ => NAD+. Reaction R00257 (Nadsyn), as in step 9 of module M00912.

Heme biosynthesis, bacteria, glutamyl-tRNA => coproporphyrin III => heme (module M00926, partly present)
(1) L-Glutamyl-tRNA(Glu) => (S)-4-Amino-5-oxopentanoate. Reaction R04109. No gene is listed for this step.
(2) (S)-4-Amino-5-oxopentanoate => 5-Aminolevulinate. Reaction R02272. No gene is listed for this step.
(3) 5-Aminolevulinate => Porphobilinogen. Reaction R00036 (Pbgs), as in step 4 of module M00121.
(4) Porphobilinogen => Hydroxymethylbilane. Reaction R00084 (Hmbs), as in step 5 of module M00121.
(5) Hydroxymethylbilane => Uroporphyrinogen III. Reaction R03165. No gene is listed for this step.
(6) Uroporphyrinogen III => Coproporphyrinogen III. Reaction R03197 (Urod), as in step 7 of module M00121.
(7) Coproporphyrinogen III => Coproporphyrin III. Coproporphyrinogen III + 3 Oxygen <=> Coproporphyrin III + 3 Hydrogen peroxide (R04178, EC 1.3.3.15). Catalysed by protoporphyrinogen/coproporphyrinogen III oxidase: Ppox.
(8) Coproporphyrin III => Fe-coproporphyrin III. Fe-coproporphyrin III + 2 H+ <=> Coproporphyrin III + Fe2+ (R11329, EC 4.99.1.9). Catalysed by protoporphyrin/coproporphyrin ferrochelatase: FeCH.
(9) Fe-coproporphyrin III => Heme. Reaction R11522. No gene is listed for this step.

Lipoic acid biosynthesis, plants and bacteria, octanoyl-ACP => dihydrolipoyl-E2/H (module M00881, partly present)
(1) Octanoyl-[acp] => [Lipoyl-carrier protein E2]-N6-octanoyl-L-lysine. Octanoyl-[acp] + Lipoyl-carrier protein E2 <=> [Lipoyl-carrier protein E2]-N6-octanoyl-L-lysine + Acyl-carrier protein (R12427, EC 2.3.1.181). Catalysed by lipoyltransferase 1: Lipt1.
(2) [Lipoyl-carrier protein E2]-N6-octanoyl-L-lysine => Enzyme N6-(dihydrolipoyl)lysine. [Lipoyl-carrier protein E2]-N6-octanoyl-L-lysine + [Fe-S] cluster scaffold protein carrying a [4Fe-4S]2+ cluster + 2 S-Adenosyl-L-methionine + 2 Reduced [2Fe-2S] ferredoxin + 8 H+ <=> Enzyme N6-(dihydrolipoyl)lysine + [Fe-S] cluster scaffold protein + 2 Hydrogen sulfide + 4 Fe2+ + 2 L-Methionine + 2 5'-Deoxyadenosine + 2 Oxidized [2Fe-2S] ferredoxin (R12423, EC 2.8.1.8). Catalysed by lipoyl synthase: Las.
(3) From the substrate of step 1: Octanoyl-[acp] => [Glycine cleavage system H]-N6-octanoyl-L-lysine. Reaction R12428 (Lipt2), as in step 1 of module M00883.
(4) [Glycine cleavage system H]-N6-octanoyl-L-lysine => Dihydrolipoylprotein. Reaction R12424 (Las), as in step 2 of module M00883.

Molybdenum cofactor biosynthesis, GTP => molybdenum cofactor (module M00880, partly present)
(1) GTP => (8S)-3',8-Cyclo-7,8-dihydroguanosine 5'-triphosphate. Reaction R09394. No gene is listed for this step.
(2) (8S)-3',8-Cyclo-7,8-dihydroguanosine 5'-triphosphate => Precursor Z. Reaction R11372. No gene is listed for this step.
(3) Precursor Z => Molybdopterin. Precursor Z + 2 Thiocarboxy-[sulfur-carrier protein] <=> Molybdopterin + 2 Sulfur-carrier protein (R09395, EC 2.8.1.12). Catalysed by molybdopterin synthase catalytic subunit: Mocs2B (113794998).
(4) Molybdopterin => Adenylated molybdopterin. ATP + Molybdopterin <=> Diphosphate + Adenylated molybdopterin (R09726, EC 2.7.7.75). Catalysed by gephyrin: cin (113793430).
(5) Adenylated molybdopterin => Molybdoenzyme molybdenum cofactor. Adenylated molybdopterin + Molybdate <=> Molybdoenzyme molybdenum cofactor + AMP + H2O (R09735, EC 2.10.1.1). Catalysed by gephyrin: cin.

Further reactions
* Malonyl-[acp] methyl ester => 3-Ketoglutaryl-[acp] methyl ester. Malonyl-[acp] methyl ester + Malonyl-[acyl-carrier protein] <=> 3-Ketoglutaryl-[acp] methyl ester + CO2 + Acyl-carrier protein (R10115, EC 2.3.1.179). Catalysed by 3-oxoacyl-[acyl-carrier-protein] synthase II: 113788815.
* Glutaryl-[acp] methyl ester => 3-Ketopimeloyl-[acp] methyl ester. Glutaryl-[acp] methyl ester + Malonyl-[acyl-carrier protein] <=> 3-Ketopimeloyl-[acp] methyl ester + CO2 + Acyl-carrier protein (R10119, EC 2.3.1.179). Catalysed by 3-oxoacyl-[acyl-carrier-protein] synthase II: 113788815.
* Riboflavin => FMN. ATP + Riboflavin <=> ADP + FMN (R00549, EC 2.7.1.26). Catalysed by riboflavin kinase: Rfk (113798214).
* FMN => FAD. ATP + FMN <=> Diphosphate + FAD (R00161, EC 2.7.7.2). Catalysed by FAD synthetase: 113791325.
* 5-Methoxy-2-methyl-3-(all-trans-polyprenyl)benzene-1,4-diol => 3-Demethylubiquinol. 5-Methoxy-2-methyl-3-(all-trans-polyprenyl)benzene-1,4-diol + Reduced acceptor + Oxygen <=> 3-Demethylubiquinol + Acceptor + H2O (R12067, EC 1.14.99.60). Catalysed by 3-demethoxyubiquinol 3-hydroxylase: Coq7.
* D-Fructose 6-phosphate => D-Mannose 6-phosphate. D-Mannose 6-phosphate <=> D-Fructose 6-phosphate (R00772, EC 5.3.1.8). Catalysed by mannose-6-phosphate isomerase: Mpi (113797801), 113799882.
* D-Mannose 6-phosphate <=> D-Mannose 1-phosphate (R01818, EC 5.4.2.8). Catalysed by phosphomannomutase: Pmm2 (113798245).
* D-Mannose 1-phosphate => GDP-mannose. GTP + D-Mannose 1-phosphate <=> Diphosphate + GDP-mannose (R00885, EC 2.7.7.13). Catalysed by mannose-1-phosphate guanylyltransferase: Gmppa (113791886), Gmppb (113798431).
* Glycine => 5-Aminolevulinate. Succinyl-CoA + Glycine <=> 5-Aminolevulinate + CoA + CO2 (R00830, EC 2.3.1.37). Catalysed by 5-aminolevulinate synthase: Alas (113795740).
* Dihydropteroate => Dihydrofolate. ATP + Dihydropteroate + L-Glutamate <=> ADP + Orthophosphate + Dihydrofolate (R02237, EC 6.3.2.17). Catalysed by folylpolyglutamate synthase: 113793340.
* Dihydrofolate <=> Tetrahydrofolate. Tetrahydrofolate + NAD+ <=> Dihydrofolate + NADH + H+ (R00936, EC 1.5.1.3). Catalysed by dihydrofolate reductase: Dhfr (113798353); dihydrofolate reductase / thymidylate synthase: 113798991.
* Dihydrofolate <=> Tetrahydrofolate. Tetrahydrofolate + NADP+ <=> Dihydrofolate + NADPH + H+ (R00939, EC 1.5.1.3). Catalysed by dihydrofolate reductase: Dhfr; dihydrofolate reductase / thymidylate synthase: 113798991.
* 2-Oxo-3-hydroxy-4-phosphobutanoate <=> O-Phospho-4-hydroxy-L-threonine. O-Phospho-4-hydroxy-L-threonine + 2-Oxoglutarate <=> 2-Oxo-3-hydroxy-4-phosphobutanoate + L-Glutamate (R05085, EC 2.6.1.52). Catalysed by phosphoserine aminotransferase: 113790196.
* Pyridoxine phosphate => Pyridoxal phosphate. Pyridoxine phosphate + Oxygen <=> Hydrogen peroxide + Pyridoxal phosphate (R00278, EC 1.4.3.5). Catalysed by pyridoxamine 5'-phosphate oxidase: 113788598, 113795935.
* Thiamin monophosphate => Thiamine. Thiamin monophosphate + H2O <=> Thiamine + Orthophosphate (R02135, EC 3.1.3.1). Catalysed by alkaline phosphatase: 113790221, 113792861, 113798252, Alp6 (113799191).
* Thiamine => Thiamin diphosphate. ATP + Thiamine <=> AMP + Thiamin diphosphate (R00619, EC 2.7.6.2). Catalysed by thiamine pyrophosphokinase: 113789519.
* L-Glutamine => Carbamoyl phosphate. 2 ATP + L-Glutamine + HCO3- + H2O <=> 2 ADP + Orthophosphate + L-Glutamate + Carbamoyl phosphate (R00575, EC 6.3.5.5). Catalysed by carbamoyl-phosphate synthase / aspartate carbamoyltransferase / dihydroorotase: r (113795876).
* Carbamoyl phosphate => N-Carbamoyl-L-aspartate. Carbamoyl phosphate + L-Aspartate <=> Orthophosphate + N-Carbamoyl-L-aspartate (R01397, EC 2.1.3.2). Catalysed by carbamoyl-phosphate synthase / aspartate carbamoyltransferase / dihydroorotase: r.
* N-Carbamoyl-L-aspartate => (S)-Dihydroorotate. (S)-Dihydroorotate + H2O <=> N-Carbamoyl-L-aspartate (R01993, EC 3.5.2.3). Catalysed by carbamoyl-phosphate synthase / aspartate carbamoyltransferase / dihydroorotase: r.
* Orotate + 5-Phospho-alpha-D-ribose 1-diphosphate => Orotidine 5'-phosphate. Orotidine 5'-phosphate + Diphosphate <=> Orotate + 5-Phospho-alpha-D-ribose 1-diphosphate (R01870, EC 2.4.2.10). Catalysed by uridine monophosphate synthetase: 113791675.
* Orotidine 5'-phosphate => UMP. Orotidine 5'-phosphate <=> UMP + CO2 (R00965, EC 4.1.1.23). Catalysed by uridine monophosphate synthetase: 113791675.
* L-Valine <=> 3-Methyl-2-oxobutanoic acid. L-Valine + 2-Oxoglutarate <=> 3-Methyl-2-oxobutanoic acid + L-Glutamate (R01214, EC 2.6.1.42). Catalysed by branched-chain amino acid aminotransferase: Bcat (113799586).
* 3-Aminopropanal => beta-Alanine. 3-Aminopropanal + NAD+ + H2O <=> beta-Alanine + NADH + H+ (R00904, EC 1.2.1.3). Catalysed by aldehyde dehydrogenase (NAD+): 113789421, 113793411, 113796096.
* 7,8-Dihydroneopterin 3'-triphosphate => 7,8-Dihydroneopterin. 7,8-Dihydroneopterin 3'-triphosphate + 3 H2O <=> 7,8-Dihydroneopterin + 3 Orthophosphate (R04620, EC 3.1.3.1). Catalysed by alkaline phosphatase: 113790221, 113792861, 113798252, Alp6.
* Phylloquinol => Vitamin K1 epoxide. Gla protein + Vitamin K1 epoxide + H2O <=> Gla protein precursor + Phylloquinol + CO2 + Oxygen (R05144, EC 4.1.1.90). Catalysed by vitamin K-dependent gamma-carboxylase: GC (113793855).
* Vitamin K1 epoxide => Phylloquinone. Phylloquinone + Oxidized dithiothreitol + H2O <=> Vitamin K1 epoxide + Dithiothreitol (R03511, EC 1.17.4.4). Catalysed by vitamin-K-epoxide reductase (warfarin-sensitive): Vkor (113792512).
* Heme => Heme O. Heme + H2O + trans,trans-Farnesyl diphosphate <=> Heme O + Diphosphate (R07411, EC 2.5.1.141). Catalysed by heme o synthase: Cox10 (113799242).
* Heme O => Heme A. Heme O + H2O + 2 Acceptor <=> Heme A + 2 Reduced acceptor (R07412, EC 1.17.99.9). Catalysed by heme a synthase: 113799591.
* GTP => 7,8-Dihydroneopterin 3'-triphosphate. GTP + H2O <=> 7,8-Dihydroneopterin 3'-triphosphate + Formate (R00424, EC 3.5.4.16). Catalysed by GTP cyclohydrolase IA: Pu (113792468).
* 7,8-Dihydroneopterin 3'-triphosphate => 6-Pyruvoyltetrahydropterin. 7,8-Dihydroneopterin 3'-triphosphate <=> 6-Pyruvoyltetrahydropterin + Triphosphate (R04286, EC 4.2.3.12). Catalysed by 6-pyruvoyltetrahydropterin/6-carboxytetrahydropterin synthase: pr (113798895).
* 6-Pyruvoyltetrahydropterin => Tetrahydrobiopterin. Tetrahydrobiopterin + 2 NADP+ <=> 6-Pyruvoyltetrahydropterin + 2 NADPH + 2 H+ (R08208, EC 1.1.1.153). Catalysed by sepiapterin reductase: 113791956.
* Menaquinol => 2,3-Epoxymenaquinone. 2,3-Epoxymenaquinone + Gla protein + H2O <=> Menaquinol + Gla protein precursor + CO2 + Oxygen (R09991, EC 4.1.1.90). Catalysed by vitamin K-dependent gamma-carboxylase: GC.
* 2,3-Epoxymenaquinone => Menaquinone. 2,3-Epoxymenaquinone + Dithiothreitol <=> Menaquinone + Oxidized dithiothreitol + H2O (R09992, EC 1.17.4.4). Catalysed by vitamin-K-epoxide reductase (warfarin-sensitive): Vkor.
* NAD+ => NADP+. ATP + NAD+ <=> ADP + NADP+ (R00104, EC 2.7.1.23). Catalysed by NAD+ kinase: 113788679, Nadk2 (113788854), 113798420.
* Dihydrofolate <=> Folate. Dihydrofolate + NAD+ <=> Folate + NADH + H+ (R02235, EC 1.5.1.3). Catalysed by dihydrofolate reductase: Dhfr; dihydrofolate reductase / thymidylate synthase: 113798991.
* Folate => Tetrahydrofolate. Tetrahydrofolate + 2 NAD+ <=> Folate + 2 NADH + 2 H+ (R00937, EC 1.5.1.3). Catalysed by dihydrofolate reductase: Dhfr; dihydrofolate reductase / thymidylate synthase: 113798991.
* Tetrahydrofolate <=> THF-L-glutamate. ATP + Tetrahydrofolate + L-Glutamate <=> ADP + Orthophosphate + THF-L-glutamate (R00942, EC 6.3.2.17). Catalysed by folylpolyglutamate synthase: 113793340.
* Folate => Tetrahydrofolate. Tetrahydrofolate + 2 NADP+ <=> Folate + 2 NADPH + 2 H+ (R00940, EC 1.5.1.3). Catalysed by dihydrofolate reductase: Dhfr; dihydrofolate reductase / thymidylate synthase: 113798991.
* Dihydrofolate <=> Folate. Dihydrofolate + NADP+ <=> Folate + NADPH + H+ (R02236, EC 1.5.1.3). Catalysed by dihydrofolate reductase: Dhfr; dihydrofolate reductase / thymidylate synthase: 113798991.
* Enzyme N6-(dihydrolipoyl)lysine <=> Enzyme N6-(lipoyl)lysine. Enzyme N6-(dihydrolipoyl)lysine + NAD+ <=> Enzyme N6-(lipoyl)lysine + NADH + H+ (R07618, EC 1.8.1.4). Catalysed by dihydrolipoyl dehydrogenase: 113797935.
* Pyridoxal <=> Pyridoxal phosphate. ATP + Pyridoxal <=> ADP + Pyridoxal phosphate (R00174, EC 2.7.1.35). Catalysed by pyridoxine kinase: Pdxk (113789413).
* L-Methionine => S-Adenosyl-L-methionine. Orthophosphate + Diphosphate + S-Adenosyl-L-methionine <=> ATP + L-Methionine + H2O (R00177, EC 2.5.1.6). Catalysed by S-adenosylmethionine synthetase: 113790408, 113795352, 113796109, 113798138.
* Nicotinate => Nicotinate D-ribonucleotide. Nicotinate D-ribonucleotide + Diphosphate + ADP + Orthophosphate <=> Nicotinate + 5-Phospho-alpha-D-ribose 1-diphosphate + ATP + H2O + H+ (R01724, EC 6.3.4.21). Catalysed by nicotinate phosphoribosyltransferase: Naprt (113796999).
* Pyridoxine <=> Pyridoxine phosphate. ATP + Pyridoxine <=> ADP + Pyridoxine phosphate (R01909, EC 2.7.1.35). Catalysed by pyridoxine kinase: Pdxk.
* Retinol <=> Retinal. Retinol + NAD+ <=> Retinal + NADH + H+ (R02124, EC 1.1.1.105). Catalysed by all-trans-retinol dehydrogenase (NAD+): 113792533, 113796975.
* 3-(4-Hydroxyphenyl)pyruvate => Homogentisate. 3-(4-Hydroxyphenyl)pyruvate + Oxygen <=> Homogentisate + CO2 (R02521, EC 1.13.11.27). Catalysed by 4-hydroxyphenylpyruvate dioxygenase: Hpd (113794395).
* L-Cysteine => [Enzyme]-S-sulfanylcysteine. [Enzyme]-cysteine + L-Cysteine <=> [Enzyme]-S-sulfanylcysteine + L-Alanine (R07460, EC 2.8.1.7). Catalysed by cysteine desulfurase: 113788363, Nfs1 (113792788), 113795305.
* Retinol <=> Retinal. Retinol + NADP+ <=> Retinal + NADPH + H+ (R08379, EC 1.1.1.300). Catalysed by retinol dehydrogenase 12: 113788995, 113789392, 113791515.
* 7,8-Dihydrobiopterin => Tetrahydrobiopterin. Tetrahydrobiopterin + NADP+ <=> 7,8-Dihydrobiopterin + NADPH + H+ (R11765, EC 1.5.1.3). Catalysed by dihydrofolate reductase: Dhfr.
* THF-polyglutamate <=> THF-polyglutamate. ATP + THF-polyglutamate(n) + L-Glutamate <=> ADP + Orthophosphate + THF-polyglutamate(n+1) (R04241, EC 6.3.2.17). Catalysed by folylpolyglutamate synthase: 113793340.
* THF-polyglutamate => Tetrahydrofolate. THF-polyglutamate + (n-1) H2O <=> Tetrahydrofolate + (n-1) L-Glutamate (R04242, EC 3.4.19.9). Catalysed by gamma-glutamyl hydrolase: 113790317.

Modules complete in this genome
* Adenine ribonucleotide biosynthesis, IMP => ADP,ATP (M00049)
* Pyrimidine ribonucleotide biosynthesis, UMP => UDP/UTP,CDP/CTP (M00052)
* C1-unit interconversion, eukaryotes (M00141)
* Glutathione biosynthesis, glutamate => glutathione (M00118)
* Coenzyme A biosynthesis, pantothenate => CoA (M00120)
* Tetrahydrobiopterin biosynthesis, GTP => BH4 (M00842)
* Lipoic acid biosynthesis, eukaryotes, octanoyl-ACP => dihydrolipoyl-H (M00882)
* Lipoic acid biosynthesis, animals and bacteria, octanoyl-ACP => dihydrolipoyl-H => dihydrolipoyl-E2 (M00883)
